Rectum.out.p_ctg.gfa.seq.fa.len.circular.fa.122 (ParkinsonLab/ChickenGIT_modeling): (5Z)-dodecenoate biosynthesis II
Organism: an organism or community that the file does not name
45 reactions and 5 genes.

1. Dodecanoyl-[acyl-carrier protein]:malonyl-CoA C-acyltransferase(decarboxylating, oxoacyl- and enoyl-reducing) (rxn05324_c0), EC 2.3.1.85, 2.3.1.86
   H+ + NADH + (2E)-Dodecenoyl-[acp] -> NAD + Dodecanoyl-ACP  (cytosol)
   Genes: Rectum_out_p_ctg_gfa_seq_fa_len_circular_1064524_1063010 or Rectum_out_p_ctg_gfa_seq_fa_len_circular_327623_328285 or Rectum_out_p_ctg_gfa_seq_fa_len_circular_334841_335593

2. dodecanoyl-[acyl-carrier-protein]:malonyl-[acyl-carrier-protein] C-acyltransferase (decarboxylating) (rxn05345_c0), EC 2.3.1.179, 2.3.1.41
   H+ + Dodecanoyl-ACP + Malonyl-acyl-carrierprotein- -> CO2 + 3-oxotetradecanoyl-acp + ACP  (cytosol)
   Genes: Rectum_out_p_ctg_gfa_seq_fa_len_circular_1064524_1063010 or Rectum_out_p_ctg_gfa_seq_fa_len_circular_325554_326378 or Rectum_out_p_ctg_gfa_seq_fa_len_circular_327623_328285 or Rectum_out_p_ctg_gfa_seq_fa_len_circular_328509_329732

3. (3R)-3-Hydroxybutanoyl-[acyl-carrier-protein] hydro-lyase (rxn05329_c0), EC 4.2.1.59, 4.2.1.58, 4.2.1.60, 4.2.1.61
   (R)-3-Hydroxybutanoyl-[acyl-carrier protein] -> H2O + But-2-enoyl-[acyl-carrier protein]  (cytosol)

4. Butyryl-[acyl-carrier protein]:malonyl-CoA C-acyltransferase(decarboxylating, oxoacyl- and enoyl-reducing) (rxn05322_c0), EC 2.3.1.85, 2.3.1.86
   H+ + NADH + But-2-enoyl-[acyl-carrier protein] -> NAD + Butyryl-ACP  (cytosol)
   Genes: Rectum_out_p_ctg_gfa_seq_fa_len_circular_1064524_1063010 or Rectum_out_p_ctg_gfa_seq_fa_len_circular_327623_328285 or Rectum_out_p_ctg_gfa_seq_fa_len_circular_334841_335593

5. butyryl-[acyl-carrier protein]:malonyl-[acyl-carrier-protein] C-acyltransferase (decarboxylating) (rxn05346_c0), EC 2.3.1.179, 2.3.1.41
   H+ + Butyryl-ACP + Malonyl-acyl-carrierprotein- -> CO2 + 3-Oxohexanoyl-[acp] + ACP  (cytosol)
   Genes: Rectum_out_p_ctg_gfa_seq_fa_len_circular_1064524_1063010 or Rectum_out_p_ctg_gfa_seq_fa_len_circular_325554_326378 or Rectum_out_p_ctg_gfa_seq_fa_len_circular_327623_328285 or Rectum_out_p_ctg_gfa_seq_fa_len_circular_328509_329732

6. 3-hydroxyacyl-[acyl-carrier-protein] dehydratase (n-C4:0) (rxn07981_c0), EC 4.2.1.59, 4.2.1.58, 4.2.1.60, 4.2.1.61
   (R)-3-Hydroxyacyl-[acyl-carrier protein] <-> H2O + But-2-enoyl-[acyl-carrier protein]  (cytosol)

7. (3R)-3-Hydroxybutanoyl-[acyl-carrier-protein] hydro-lyase (rxn05330_c0), EC 2.3.1.85, 2.3.1.86
   D-3-Hydroxyhexanoyl-[acp] <-> H2O + (2E)-Hexenoyl-[acp]  (cytosol)
   Genes: Rectum_out_p_ctg_gfa_seq_fa_len_circular_1064524_1063010 or Rectum_out_p_ctg_gfa_seq_fa_len_circular_327623_328285

8. Hexanoyl-[acyl-carrier protein]:malonyl-CoA C-acyltransferase(decarboxylating, oxoacyl- and enoyl-reducing) (rxn05326_c0), EC 2.3.1.85, 2.3.1.86
   H+ + NADH + (2E)-Hexenoyl-[acp] -> NAD + Hexanoyl-ACP  (cytosol)
   Genes: Rectum_out_p_ctg_gfa_seq_fa_len_circular_1064524_1063010 or Rectum_out_p_ctg_gfa_seq_fa_len_circular_327623_328285 or Rectum_out_p_ctg_gfa_seq_fa_len_circular_334841_335593

9. hexanoyl-[acyl-carrier protein]:malonyl-[acyl-carrier-protein] C-acyltransferase (decarboxylating) (rxn05350_c0), EC 2.3.1.179, 2.3.1.41
   H+ + Hexanoyl-ACP + Malonyl-acyl-carrierprotein- -> CO2 + 3-oxooctanoyl-acp + ACP  (cytosol)
   Genes: Rectum_out_p_ctg_gfa_seq_fa_len_circular_1064524_1063010 or Rectum_out_p_ctg_gfa_seq_fa_len_circular_325554_326378 or Rectum_out_p_ctg_gfa_seq_fa_len_circular_327623_328285 or Rectum_out_p_ctg_gfa_seq_fa_len_circular_328509_329732

10. (3R)-3-Hydroxypalmitoyl-[acyl-carrier-protein] hydro-lyase (rxn05332_c0), EC 2.3.1.85, 2.3.1.86
   R-3-hydroxypalmitoyl-acyl-carrierprotein- <-> H2O + (2E)-Hexadecenoyl-[acp]  (cytosol)
   Genes: Rectum_out_p_ctg_gfa_seq_fa_len_circular_1064524_1063010 or Rectum_out_p_ctg_gfa_seq_fa_len_circular_327623_328285

11. Hexadecanoyl-[acyl-carrier protein]:malonyl-CoA C-acyltransferase(decarboxylating, oxoacyl- and enoyl-reducing) (rxn05328_c0), EC 2.3.1.85, 2.3.1.86
   H+ + NADH + (2E)-Hexadecenoyl-[acp] -> NAD + hexadecanoyl-acp  (cytosol)
   Genes: Rectum_out_p_ctg_gfa_seq_fa_len_circular_1064524_1063010 or Rectum_out_p_ctg_gfa_seq_fa_len_circular_327623_328285 or Rectum_out_p_ctg_gfa_seq_fa_len_circular_334841_335593

12. trans hexadecenoyl-[acp] reductase (rxn08392_c0), EC 1.3.1.9
   H+ + NADH + (2E)-Hexadecenoyl-[acp] -> NAD + Palmitoyl-ACP  (cytosol)
   Genes: Rectum_out_p_ctg_gfa_seq_fa_len_circular_334841_335593

13. 3-oxoacyl-[acyl-carrier-protein] synthase (n-C18:0) (rxn08001_c0), EC 2.3.1.179, 2.3.1.41
   H+ + Malonyl-acyl-carrierprotein- + Palmitoyl-ACP -> CO2 + ACP + 3-Oxooctadecanoyl-[acyl-carrier protein]  (cytosol)
   Genes: Rectum_out_p_ctg_gfa_seq_fa_len_circular_328509_329732

14. (3R)-3-Hydroxybutanoyl-[acyl-carrier-protein] hydro-lyase (rxn05333_c0), EC 2.3.1.85, 2.3.1.86
   (R)-3-Hydroxydecanoyl-[acyl-carrier protein] <-> H2O + (2E)-Decenoyl-[acp]  (cytosol)
   Genes: Rectum_out_p_ctg_gfa_seq_fa_len_circular_1064524_1063010 or Rectum_out_p_ctg_gfa_seq_fa_len_circular_327623_328285

15. Decanoyl-[acyl-carrier protein]:malonyl-CoA C-acyltransferase(decarboxylating, oxoacyl- and enoyl-reducing) (rxn05327_c0), EC 2.3.1.85, 2.3.1.86
   H+ + NADH + (2E)-Decenoyl-[acp] -> NAD + Decanoyl-ACP  (cytosol)
   Genes: Rectum_out_p_ctg_gfa_seq_fa_len_circular_1064524_1063010 or Rectum_out_p_ctg_gfa_seq_fa_len_circular_327623_328285 or Rectum_out_p_ctg_gfa_seq_fa_len_circular_334841_335593

16. Decanoyl-[acyl-carrier protein]:malonyl-[acyl-carrier-protein] C-acyltransferase (decarboxylating) (rxn05348_c0), EC 2.3.1.179, 2.3.1.41
   H+ + Decanoyl-ACP + Malonyl-acyl-carrierprotein- -> CO2 + 3-oxododecanoyl-acp + ACP  (cytosol)
   Genes: Rectum_out_p_ctg_gfa_seq_fa_len_circular_1064524_1063010 or Rectum_out_p_ctg_gfa_seq_fa_len_circular_325554_326378 or Rectum_out_p_ctg_gfa_seq_fa_len_circular_327623_328285 or Rectum_out_p_ctg_gfa_seq_fa_len_circular_328509_329732

17. (3R)-3-Hydroxybutanoyl-[acyl-carrier-protein] hydro-lyase (rxn05334_c0), EC 2.3.1.85, 2.3.1.86
   (R)-3-Hydroxyoctanoyl-[acyl-carrier protein] -> H2O + (2E)-Octenoyl-[acp]  (cytosol)
   Genes: Rectum_out_p_ctg_gfa_seq_fa_len_circular_1064524_1063010 or Rectum_out_p_ctg_gfa_seq_fa_len_circular_327623_328285

18. Octanoyl-[acyl-carrier protein]:malonyl-CoA C-acyltransferase(decarboxylating, oxoacyl- and enoyl-reducing) (rxn05325_c0), EC 2.3.1.85, 2.3.1.86
   H+ + NADH + (2E)-Octenoyl-[acp] -> NAD + Octanoyl-ACP  (cytosol)
   Genes: Rectum_out_p_ctg_gfa_seq_fa_len_circular_1064524_1063010 or Rectum_out_p_ctg_gfa_seq_fa_len_circular_327623_328285 or Rectum_out_p_ctg_gfa_seq_fa_len_circular_334841_335593

19. Octanoyl-[acyl-carrier protein]:malonyl-[acyl-carrier-protein] C-acyltransferase (decarboxylating) (rxn05343_c0), EC 2.3.1.179, 2.3.1.41
   H+ + Octanoyl-ACP + Malonyl-acyl-carrierprotein- -> CO2 + 3-oxodecanoyl-acp + ACP  (cytosol)
   Genes: Rectum_out_p_ctg_gfa_seq_fa_len_circular_1064524_1063010 or Rectum_out_p_ctg_gfa_seq_fa_len_circular_325554_326378 or Rectum_out_p_ctg_gfa_seq_fa_len_circular_327623_328285 or Rectum_out_p_ctg_gfa_seq_fa_len_circular_328509_329732

20. (3R)-3-Hydroxypalmitoyl-[acyl-carrier-protein] hydro-lyase (rxn05335_c0), EC 2.3.1.85, 2.3.1.86
   HMA <-> H2O + (2E)-Tetradecenoyl-[acp]  (cytosol)
   Genes: Rectum_out_p_ctg_gfa_seq_fa_len_circular_1064524_1063010 or Rectum_out_p_ctg_gfa_seq_fa_len_circular_327623_328285

21. Tetradecanoyl-[acyl-carrier protein]:malonyl-CoA C-acyltransferase(decarboxylating, oxoacyl- and enoyl-reducing) (rxn05323_c0), EC 2.3.1.85, 2.3.1.86
   H+ + NADH + (2E)-Tetradecenoyl-[acp] -> NAD + Myristoyl-ACP  (cytosol)
   Genes: Rectum_out_p_ctg_gfa_seq_fa_len_circular_1064524_1063010 or Rectum_out_p_ctg_gfa_seq_fa_len_circular_327623_328285 or Rectum_out_p_ctg_gfa_seq_fa_len_circular_334841_335593

22. Tetradecanoyl-[acyl-carrier protein]:malonyl-[acyl-carrier-protein] C-acyltransferase (decarboxylating) (rxn05344_c0), EC 2.3.1.179, 2.3.1.41
   H+ + Myristoyl-ACP + Malonyl-acyl-carrierprotein- -> CO2 + 3-oxohexadecanoyl-acp + ACP  (cytosol)
   Genes: Rectum_out_p_ctg_gfa_seq_fa_len_circular_1064524_1063010 or Rectum_out_p_ctg_gfa_seq_fa_len_circular_325554_326378 or Rectum_out_p_ctg_gfa_seq_fa_len_circular_327623_328285 or Rectum_out_p_ctg_gfa_seq_fa_len_circular_328509_329732

23. acyl-[acyl-carrier-protein]:NAD+ oxidoreductase (rxn05994_c0), EC 1.3.1.9
   H+ + NADH + trans-2,3-Dehydroacyl-[acyl-carrier protein] -> NAD + Acyl-[acyl-carrier protein]  (cytosol)
   Genes: Rectum_out_p_ctg_gfa_seq_fa_len_circular_334841_335593

24. (3R)-3-Hydroxypalmitoyl-[acyl-carrier protein] hydro-lyase (rxn06698_c0), EC 4.2.1.59, 4.2.1.58, 4.2.1.60, 4.2.1.61
   R-3-hydroxypalmitoyl-acyl-carrierprotein- <-> H2O + 2-Hexadecenoyl-[acyl-carrier protein]  (cytosol)

25. rxn07579 (rxn07579_c0), EC 1.3.1.9
   H+ + NADH + (2E)-Octadecenoyl-[acp] -> NAD + Stearoyl-[acyl-carrier protein]  (cytosol)
   Genes: Rectum_out_p_ctg_gfa_seq_fa_len_circular_334841_335593

26. 3-hydroxyacyl-[acyl-carrier-protein] dehydratase (n-C12:1) (rxn07976_c0), EC 4.2.1.59, 4.2.1.58, 4.2.1.60, 4.2.1.61
   (R)-3-hydroxy-cis-dodec-5-enoyl-[acyl-carrier protein] -> H2O + trans-3-cis-5-dodecenoyl-[acyl-carrier protein]  (cytosol)

27. enoyl-[acyl-carrier-protein] reductase (NADH) (n-C12:1) (rxn08386_c0), EC 1.3.1.9
   H+ + NADH + trans-3-cis-5-dodecenoyl-[acyl-carrier protein] <-> NAD + cis-dodec-5-enoyl-[acyl-carrier protein]  (cytosol)
   Genes: Rectum_out_p_ctg_gfa_seq_fa_len_circular_334841_335593

28. 3-oxoacyl-[acyl-carrier-protein] synthase (n-C14:1) (rxn07998_c0), EC 2.3.1.179, 2.3.1.41
   H+ + Malonyl-acyl-carrierprotein- + cis-dodec-5-enoyl-[acyl-carrier protein] -> CO2 + ACP + 3-oxo-cis-myristol-7-eoyl-[acyl-carrier protein]  (cytosol)
   Genes: Rectum_out_p_ctg_gfa_seq_fa_len_circular_328509_329732

29. 3-hydroxyacyl-[acyl-carrier-protein] dehydratase (n-C14:1) (rxn07977_c0), EC 4.2.1.59, 4.2.1.58, 4.2.1.60, 4.2.1.61
   (R)-3-hydroxy-cis-myristol-7-eoyl-[acyl-carrier protein] -> H2O + trans-3-cis-7-myristoleoyl-[acyl-carrier protein]  (cytosol)

30. enoyl-[acyl-carrier-protein] reductase (NADH) (n-C14:1) (rxn08390_c0), EC 1.3.1.9
   H+ + NADH + trans-3-cis-7-myristoleoyl-[acyl-carrier protein] <-> NAD + Tetradecenoyl-ACP  (cytosol)
   Genes: Rectum_out_p_ctg_gfa_seq_fa_len_circular_334841_335593

31. 3-oxoacyl-[acyl-carrier-protein] synthase (n-C16:1) (rxn08000_c0), EC 2.3.1.179, 2.3.1.41
   H+ + Malonyl-acyl-carrierprotein- + Tetradecenoyl-ACP -> CO2 + ACP + 3-oxo-cis-palm-9-eoyl-[acyl-carrier protein]  (cytosol)
   Genes: Rectum_out_p_ctg_gfa_seq_fa_len_circular_328509_329732

32. 3-hydroxyacyl-[acyl-carrier-protein] dehydratase (n-C16:1) (rxn07978_c0), EC 4.2.1.59, 4.2.1.58, 4.2.1.60, 4.2.1.61
   (R)-3-hydroxy-cis-palm-9-eoyl-[acyl-carrier protein] -> H2O + trans-3-cis-9-palmitoleoyl-[acyl-carrier protein]  (cytosol)

33. enoyl-[acyl-carrier-protein] reductase (NADH) (n-C16:1) (rxn08394_c0), EC 1.3.1.9
   H+ + NADH + trans-3-cis-9-palmitoleoyl-[acyl-carrier protein] <-> NAD + Hexadecenoyl-ACP  (cytosol)
   Genes: Rectum_out_p_ctg_gfa_seq_fa_len_circular_334841_335593

34. 3-oxoacyl-[acyl-carrier-protein] synthase (n-C18:1) (rxn08002_c0), EC 2.3.1.179, 2.3.1.41
   H+ + Malonyl-acyl-carrierprotein- + Hexadecenoyl-ACP -> CO2 + ACP + 3-oxo-cis-vacc-11-enoyl-[acyl-carrier protein]  (cytosol)
   Genes: Rectum_out_p_ctg_gfa_seq_fa_len_circular_328509_329732

35. 3-hydroxyacyl-[acyl-carrier-protein] dehydratase (n-C18:0) (rxn07979_c0), EC 4.2.1.59, 4.2.1.58, 4.2.1.60, 4.2.1.61
   R-3-Hydroxyoctadecanoyl-acyl-carrierprotein- -> H2O + trans-octadec-2-enoyl-[acyl-carrier protein]  (cytosol)

36. 3-hydroxyacyl-[acyl-carrier-protein] dehydratase (n-C18:1) (rxn07980_c0), EC 4.2.1.59, 4.2.1.58, 4.2.1.60, 4.2.1.61
   (R)-3-hydroxy-cis-vacc-11-enoyl-[acyl-carrier protein] -> H2O + trans-3-cis-11-vacceoyl-[acyl-carrier protein]  (cytosol)

37. enoyl-[acyl-carrier-protein] reductase (NADH) (n-C18:1) (rxn08398_c0), EC 1.3.1.9
   H+ + NADH + trans-3-cis-11-vacceoyl-[acyl-carrier protein] <-> NAD + Octadecenoyl-ACP  (cytosol)
   Genes: Rectum_out_p_ctg_gfa_seq_fa_len_circular_334841_335593

38. 3-oxoacyl-[acyl-carrier-protein] synthase (n-C12:1) (rxn07997_c0), EC 2.3.1.179, 2.3.1.41
   H+ + Malonyl-acyl-carrierprotein- + cis-dec-3-enoyl-[acyl-carrier protein] -> CO2 + ACP + 3-oxo-cis-dodec-5-enoyl-[acyl-carrier protein]  (cytosol)
   Genes: Rectum_out_p_ctg_gfa_seq_fa_len_circular_328509_329732

39. b-ketoacyl synthetase (Iso-C14:0) (rxn13667_c0), EC 2.3.1.179, 2.3.1.41
   12 H+ + 8 NADPH + 4 Malonyl-acyl-carrierprotein- + Iso-C6:0 ACP -> 4 H2O + 8 NADP + 4 CO2 + 4 ACP + Iso-C14:0 ACP  (cytosol)
   Genes: Rectum_out_p_ctg_gfa_seq_fa_len_circular_328509_329732

40. b-ketoacyl synthetase (Iso-C15:0) (rxn13668_c0), EC 2.3.1.179, 2.3.1.41
   12 H+ + 8 NADPH + 4 Malonyl-acyl-carrierprotein- + Iso-C7:0 ACP -> 4 H2O + 8 NADP + 4 CO2 + 4 ACP + iso-C15:0 ACP  (cytosol)
   Genes: Rectum_out_p_ctg_gfa_seq_fa_len_circular_328509_329732

41. b-ketoacyl synthetase (C15:0) (rxn13669_c0), EC 2.3.1.179, 2.3.1.41
   15 H+ + 10 NADPH + 5 Malonyl-acyl-carrierprotein- + Fatty Acid (n-C5:0 ACP) -> 5 H2O + 10 NADP + 5 CO2 + 5 ACP + pentadecanoyl-ACP (n-C15:0ACP)  (cytosol)
   Genes: Rectum_out_p_ctg_gfa_seq_fa_len_circular_328509_329732

42. b-ketoacyl synthetase (Iso-C16:0) (rxn13671_c0), EC 2.3.1.179, 2.3.1.41
   15 H+ + 10 NADPH + 5 Malonyl-acyl-carrierprotein- + Iso-C6:0 ACP -> 5 H2O + 10 NADP + 5 CO2 + 5 ACP + Iso-C16:0 ACP  (cytosol)
   Genes: Rectum_out_p_ctg_gfa_seq_fa_len_circular_328509_329732

43. b-ketoacyl synthetase (C17:0) (rxn13673_c0), EC 2.3.1.179, 2.3.1.41
   18 H+ + 12 NADPH + 6 Malonyl-acyl-carrierprotein- + Fatty Acid (n-C5:0 ACP) -> 6 H2O + 12 NADP + 6 CO2 + 6 ACP + heptadecanoyl-ACP (n-C17:0ACP)  (cytosol)
   Genes: Rectum_out_p_ctg_gfa_seq_fa_len_circular_328509_329732

44. MALONYL-ACPDECARBOX-RXN (rxn27984_c0), EC 2.3.1.179, 2.3.1.41
   H+ + Malonyl-acyl-carrierprotein- -> CO2 + Acetyl-ACP  (cytosol)
   Genes: Rectum_out_p_ctg_gfa_seq_fa_len_circular_328509_329732

45. Acyl-[acyl-carrier-protein]:malonyl-[acyl-carrier-protein] C-acyltransferase (decarboxylating) (rxn05347_c0), EC 2.3.1.179, 2.3.1.41
   H+ + Malonyl-acyl-carrierprotein- + Acetyl-ACP -> CO2 + Acetoacetyl-ACP + ACP  (cytosol)
   Genes: Rectum_out_p_ctg_gfa_seq_fa_len_circular_1064524_1063010 or Rectum_out_p_ctg_gfa_seq_fa_len_circular_325554_326378 or Rectum_out_p_ctg_gfa_seq_fa_len_circular_327623_328285 or Rectum_out_p_ctg_gfa_seq_fa_len_circular_328509_329732